Cardiolipin Biosynthesis CL(16:0/14:0/22:6(4Z,7Z,10Z,13Z,16Z,19Z)/18:0) (SMP0205844)

Organism: Homo sapiens
Category: Metabolite Pathway / Metabolic

Description
Cardiolipin (CL) is an important component of the inner mitochondrial membrane where it constitutes about 20% of the total lipid composition. It is essential for the optimal function of numerous enzymes that are involved in mitochondrial energy metabolism (Wikipedia). Cardiolipin biosynthesis occurs mainly in the mitochondria, but there also exists an alternative synthesis route for CDP-diacylglycerol that takes place in the endoplasmic reticulum. This second route may supplement this pathway. All membrane-localized enzymes are coloured dark green in the image. First, dihydroxyacetone phosphate (or glycerone phosphate) from glycolysis is used by the cytosolic enzyme glycerol-3-phosphate dehydrogenase [NAD(+)] to synthesize sn-glycerol 3-phosphate. Second, the mitochondrial outer membrane enzyme glycerol-3-phosphate acyltransferase esterifies an acyl-group to the sn-1 position of sn-glycerol 3-phosphate to form 1-acyl-sn-glycerol 3-phosphate (lysophosphatidic acid or LPA). Third, the enzyme 1-acyl-sn-glycerol-3-phosphate acyltransferase converts LPA into phosphatidic acid (PA or 1,2-diacyl-sn-glycerol 3-phosphate) by esterifying an acyl-group to the sn-2 position of the glycerol backbone. PA is then transferred to the inner mitochondrial membrane to continue cardiolipin synthesis. Fourth, magnesium-dependent phosphatidate cytidylyltransferase catalyzes the conversion of PA into CDP-diacylglycerol. Fifth, CDP-diacylglycerol--glycerol-3-phosphate 3-phosphatidyltransferase synthesizes phosphatidylglycerophosphate (PGP). Sixth, phosphatidylglycerophosphatase and protein-tyrosine phosphatase dephosphorylates PGP to form phosphatidylglycerol (PG). Last, cardiolipin synthase catalyzes the synthesis of cardiolipin by transferring a phosphatidyl group from a second CDP-diacylglycerol to PG. It requires a divalent metal cation cofactor.

Reactions among these elements
1. Dihydroxyacetone phosphate + NADH => Glycerol 3-phosphate + NAD; catalysed by Glycerol-3-phosphate dehydrogenase [NAD(+)], cytoplasmic (GPD1)

Proteins
Glycerol-3-phosphate dehydrogenase [NAD(+)], cytoplasmic (GPD1, P21695); 1-Acyl-sn-glycerol-3-phosphate acyltransferase epsilon (AGPAT5, Q9NUQ2); Phosphatidate cytidylyltransferase 2 (CDS2, O95674); CDP-diacylglycerol--glycerol-3-phosphate 3-phosphatidyltransferase, mitochondrial (PGS1, Q32NB8); Phosphatidylglycerophosphatase and protein-tyrosine phosphatase 1 (PTPMT1, Q8WUK0); Cardiolipin synthase (CRLS1, Q9UJA2); Glycerol-3-phosphate acyltransferase

Genes in the diagram
GPAM

Metabolites
CDP-DG(16:0/14:0); CDP-DG(22:6(4Z,7Z,10Z,13Z,16Z,19Z)/18:0); Coenzyme A; Cytidine monophosphate; Cytidine triphosphate; Dihydroxyacetone phosphate; Glycerol 3-phosphate; Hydrogen Ion; LysoPA(16:0/0:0); NAD; NADH; PA(16:0/14:0); PG(16:0/16:0); PGP(16:0/14:0); Phosphate; Pyrophosphate; Tetradecanoyl-CoA ; Water

References
PMID 16678169, PMID 21173190, PMID 22409430, PMID 18238778, PMID 16460752, PMID 24549054, PMID 7772607, PMID 14702039, PMID 17974005